Gluconic acid/Gluconate metabolism in Aspergillus oryzae
Subsystem of all_models_refined (auz107/DS_Lab), a genome-scale metabolic model of Aspergillus oryzae. It holds 8 reactions and 4 genes.

- D-glucose_C6H12O6 + FAD_C27H33N9O15P2 -> D-glucono-1,5-lactone_C6H10O6 + FADH2_C27H35N9O15P2. Glucose dehydrogenase, no gene assigned.
- beta-D-glucose_C6H12O6 + oxygen <-> D-glucono-1,5-lactone_C6H10O6 + hydrogen peroxide_H2O2. Glucose oxidase, encoded by AO090005000449.
- D-glucono-1,5-lactone_C6H10O6 + H2O_H2O -> D-gluconate_C6H12O7. Gluconolactonase, encoded by AO090124000002.
- D-glucono-1,5-lactone_C6H10O6 + H2O_H2O -> D-gluconate_C6H12O7. Gluconolactonase, encoded by AO090701000487.
- beta-D-glucose_C6H12O6 + oxygen <-> D-glucono-1,5-lactone_C6H10O6 + hydrogen peroxide_H2O2. Glucose oxidase, encoded by AO090103000214.
- D-glucono-1,5-lactone_C6H10O6 + H2O_H2O -> D-gluconate_C6H12O7. Gluconolactonase, encoded by AO090124000002.
- D-glucono-1,5-lactone_C6H10O6 + H2O_H2O -> D-gluconate_C6H12O7. Gluconolactonase, encoded by AO090701000487.
- D-galactono-1,4-lactone_C6H10O6 + H2O_H2O <-> D-galactonate_C6H12O7. 1,4-lactonase, no gene assigned.

Genes: AO090005000449, AO090103000214, AO090124000002, AO090701000487